Purine synthesis in Bacillus cereus VD142
Subsystem of AGORA2 Bacillus cereus VD142, a genome-scale metabolic model of Bacillus cereus VD142, version 2.01. It holds 11 reactions and 13 genes.

1. adenylsuccinate lyase (ADSL1r), EC 4.3.2.2
   N6-(1,2-Dicarboxyethyl)-AMP <-> AMP + Fumarate  (cytosol)
   Genes: (IC3_RS26020 or WP_002091361.1) or (WP_002091361.1 or IC3_RS26020)
   Rhea 16856; KEGG R01083; MetaNetX MNXR95493

2. adenylosuccinate lyase (ADSL2r), EC 4.3.2.2
   (S)-2-[5-Amino-1-(5-phospho-D-ribosyl)imidazole-4-carboxamido]succinate <-> 5-Amino-1-(5-Phospho-D-ribosyl)imidazole-4-carboxamide + Fumarate  (cytosol)
   Genes: (IC3_RS26020 or WP_002091361.1) or (IC3_RS26020 or WP_002091361.1)
   MetaNetX MNXR95494

3. Phosphoribosylaminoimidazolecarboxamide Formyltransferase (AICART), EC 2.1.2.3
   10-Formyltetrahydrofolate + 5-Amino-1-(5-Phospho-D-ribosyl)imidazole-4-carboxamide <-> 5-Formamido-1-(5-phospho-D-ribosyl)imidazole-4-carboxamide + 5,6,7,8-Tetrahydrofolate  (cytosol)
   Genes: 718224.3.5666_12.peg
   Rhea 22195; KEGG R04560; MetaNetX MNXR95639

4. IMP Cyclohydrolase (IMPC), EC 2.1.2.3, 3.5.4.10
   H2O + IMP <-> 5-Formamido-1-(5-phospho-D-ribosyl)imidazole-4-carboxamide  (cytosol)
   Genes: 718224.3.5666_12.peg
   Rhea 18448; KEGG R01127; MetaNetX MNXR100783

5. Glutamine Phosphoribosyldiphosphate Amidotransferase (GLUPRT), EC 2.4.2.14
   L-glutamine + H2O + 5-Phospho-alpha-D-ribose 1-diphosphate -> L-glutamate + Diphosphate + 5-Phospho-beta-D-ribosylamine  (cytosol)
   Genes: 718224.3.5669.peg
   Rhea 14908; KEGG R01072; MetaNetX MNXR100287

6. phosphoribosylglycinamide synthetase (PRAGS), EC 6.3.4.13
   ATP + Glycine + 5-Phospho-beta-D-ribosylamine -> ADP + N1-(5-Phospho-D-ribosyl)glycinamide + H+ + phosphate  (cytosol)
   Genes: 718224.3.5665.peg
   MetaNetX MNXR69784

7. phosphoribosylglycinamide formyltransferase, irreversible (GARFTi), EC 2.1.2.2
   10-Formyltetrahydrofolate + N1-(5-Phospho-D-ribosyl)glycinamide -> N2-Formyl-N1-(5-phospho-D-ribosyl)glycinamide + H+ + 5,6,7,8-Tetrahydrofolate  (cytosol)
   Genes: 718224.3.5667_3.peg
   MetaNetX MNXR2551

8. Phosphoribosylformylglycinamidine Synthase (PRFGS), EC 6.3.5.3
   ATP + N2-Formyl-N1-(5-phospho-D-ribosyl)glycinamide + L-glutamine + H2O -> ADP + 2-(Formamido)-N1-(5-phospho-D-ribosyl)acetamidine + L-glutamate + H+ + phosphate  (cytosol)
   Genes: 718224.3.5670_5.peg or 718224.3.5671_6.peg or 718224.3.5672_7.peg
   MetaNetX MNXR103165

9. phosphoribosylaminoimidazole synthase (PRAIS), EC 6.3.3.1
   ATP + 2-(Formamido)-N1-(5-phospho-D-ribosyl)acetamidine -> ADP + 5-amino-1-(5-phospho-D-ribosyl)imidazole + 2 H+ + phosphate  (cytosol)
   Genes: 718224.3.5668_8.peg
   MetaNetX MNXR103157

10. Phosphoribosylaminoimidazole carboxylase (AIRC4), EC 4.1.1.21
   5-amino-1-(5-phospho-D-ribosyl)imidazole + ATP + Bicarbonate -> 5-amino-1-(5-phospho-D-ribosyl)imidazole-4-carboxylate + ADP + H+ + phosphate  (cytosol)
   Genes: 718224.3.5675_9.peg or 718224.3.5676_22.peg
   MetaNetX MNXR79878

11. phosphoribosylaminoimidazolesuccinocarboxamide synthase (PRASCSi), EC 6.3.2.6
   5-amino-1-(5-phospho-D-ribosyl)imidazole-4-carboxylate + L-aspartate + ATP -> (S)-2-[5-Amino-1-(5-phospho-D-ribosyl)imidazole-4-carboxamido]succinate + ADP + H+ + phosphate  (cytosol)
   Genes: 718224.3.5673_10.peg
   MetaNetX MNXR103158